Ubiquinone and other terpenoid-quinone biosynthesis - Pseudomonas sp. SGAir0191
KEGG pathway pssg00130
Organism: Pseudomonas sp. SGAir0191
Projected from a reference pathway through KEGG orthologs, so not all of it need apply to this organism.
Only part of this genome's gene assignments is listed here.
Class: Metabolism > Metabolism of cofactors and vitamins

Ubiquinone (UQ), also called coenzyme Q, and plastoquinone (PQ) are electron carriers in oxidative phosphorylation and photosynthesis, respectively. The quinoid nucleus of ubiquinone is derived from the shikimate pathway; 4-hydroxybenzoate is directly formed from chorismate in bacteria, while it can be formed from either chorismate or tyrosine in yeast. The following biosynthesis of terpenoid moiety involves reactions of prenylation, decarboxylation, and three hydroxylations alternating with three methylations. The order of these reactions are somewhat different between bacteria and yeast. Phylloquinone (vitamin K1), menaquinone (vitamin K2), and tocopherol (vitamin E) are fat-soluble vitamins. Phylloquinone is a compound present in all photosynthetic plants serving as a cofactor for photosystem I-mediated electron transport. Menaquinone is an obligatory component of the electron-transfer pathway in bacteria.

Reactions:
Phylloquinone => Phylloquinol. Phylloquinone + NADH + H+ <=> Phylloquinol + NAD+ (R03816, EC 1.6.5.2). Catalysed by NAD(P)H dehydrogenase (quinone): wrbA (CWR53_16825).
Menaquinone => Menaquinol. Menaquinone + H+ + NADH <=> Menaquinol + NAD+ (R02964, EC 1.6.5.2). Catalysed by NAD(P)H dehydrogenase (quinone): wrbA.
4-Hydroxybenzoyl-CoA => 4-Hydroxybenzoate. 4-Hydroxybenzoyl-CoA + H2O <=> 4-Hydroxybenzoate + CoA (R01301, EC 3.1.2.23). Catalysed by 4-hydroxybenzoyl-CoA thioesterase: ybgC (CWR53_05990).
